FNED7-bin-5_model_KBase_model (celawson87/reverseEcology): Carotenoid biosynthesis
Organism: an organism or community that the file does not name
5 reactions and 2 genes.
The model file names no subsystems; reactions are grouped by the subsystem or pathway that their identifiers have in BiGG, VMH, KEGG or MetaCyc, so a group may be only a fragment of its pathway.

1. Geranylgeranyl diphosphate geranylgeranyl diphosphate geranylgeranyltransferase, EC 2.5.1.32, 2.5.1.99
   2 Geranylgeranyl diphosphate → PPi + H+ + Prephytoene diphosphate  (cytosol_0)
   Genes: FNED7-bin-5.genome.CDS.1289

2. prephytoene diphosphate geranylgeranyl diphosphate geranylgeranyltransferase, EC 2.5.1.32
   Prephytoene diphosphate → PPi + H+ + 15-cis-Phytoene  (cytosol_0)
   Genes: FNED7-bin-5.genome.CDS.1289

3. prephytoene diphosphate geranylgeranyl diphosphate geranylgeranyltransferase, EC 2.5.1.32
   Prephytoene diphosphate → PPi + H+ + Phytoene  (cytosol_0)
   Genes: FNED7-bin-5.genome.CDS.1289

4. violaxanthin-neoxanthin isomerase (epoxide-opening), EC 5.3.99.9
   Violaxanthin ⇌ Neoxanthin  (cytosol_0)
   Genes: FNED7-bin-5.genome.CDS.1248

5. violaxanthin neoxanthin isomerase epoxide opening, EC 5.3.99.9
   9'-cis-Neoxanthin ⇌ 9-cis-Violaxanthin  (cytosol_0)
   Genes: FNED7-bin-5.genome.CDS.1248

Genes: FNED7-bin-5.genome.CDS.1289, FNED7-bin-5.genome.CDS.1248